One subsystem of Model Exported from COBRA Toolbox (emilpaulitz/PCM), a genome-scale metabolic model of Arabidopsis thaliana: 7 reactions and 2 genes.

1. pyridoxamine-5'-phosphate:oxygen oxidoreductase (deaminating), EC 1.4.3.5
   H2O, water + O2, oxygen + H+, proton + Pyridoxamine phosphate -> Ammonia + Hydrogen peroxide + Pyridoxal phosphate  (chloroplast)
   Genes: PPOX [At5g49970]
   Note: Imported from aragem model, gpr from Uniprot

2. pyridoxine 5'-phosphate:oxygen oxidoreductase, EC 1.4.3.5
   O2, oxygen + Pyridoxine phosphate -> Hydrogen peroxide + Pyridoxal phosphate  (chloroplast)
   Genes: PPOX [At5g49970]
   Note: Imported from aragem model, gpr from Uniprot

3. pyridoxine:NADP+ 4-oxidoreductase, EC 1.1.1.65
   NADP+ + Pyridoxine <-> NADPH + H+, proton + Pyridoxal  (chloroplast)
   Genes: PLR1 [At5g53580]
   Note: Imported from aragem model, gpr from Uniprot

4. ATP:pyridoxal 5'-phosphotransferase, EC 2.7.1.35
   Adenosine 5-triphosphate + H+, proton + Pyridoxal -> Adenosine 5-diphosphate + Pyridoxal phosphate  (chloroplast)
   Note: Imported from aragem model, gpr from Uniprot

5. ATP:pyridoxine 5'-phosphotransferase, EC 2.7.1.35
   Adenosine 5-triphosphate + H+, proton + Pyridoxine -> Adenosine 5-diphosphate + Pyridoxine phosphate  (chloroplast)
   Note: Imported from aragem model, gpr from Uniprot

6. pyridoxine-5'-phosphate phosphohydrolase, EC 3.1.3.74
   H2O, water + Pyridoxine phosphate -> Orthophosphate + 2 H+, proton + Pyridoxine  (chloroplast)
   Note: Imported from aragem model, gpr from Uniprot

7. ATP:pyridoxal 5'-phosphotransferase, EC 2.7.1.35
   Adenosine 5-triphosphate + H+, proton + Pyridoxamine -> Adenosine 5-diphosphate + Pyridoxamine phosphate  (chloroplast)
   Note: Imported from aragem model, gpr from Uniprot

Subsystem: MetaCyc:pyridoxal 5'-phosphate salvage II (plants)